O-Antigen nucleotide sugar biosynthesis - Pseudoalteromonas sp. R3
KEGG pathway psrr00541
Organism: Pseudoalteromonas sp. R3 (Prokaryotes > Bacteria > other Gammaproteobacteria > Pseudoalteromonas)
Genes are placed on KEGG's reference pathway by orthology. The organism may not use every step.
Class: Metabolism > Glycan biosynthesis and metabolism

CMP-KDO biosynthesis, ribulose-5P => CMP-KDO (module M00063, complete in this genome):
(1) D-Ribulose 5-phosphate <=> D-Arabinose 5-phosphate. D-Arabinose 5-phosphate <=> D-Ribulose 5-phosphate (R01530, EC 5.3.1.13). Catalysed by arabinose-5-phosphate isomerase: ELR70_06880.
(2) D-Arabinose 5-phosphate => 3-Deoxy-D-manno-octulosonate 8-phosphate. 3-Deoxy-D-manno-octulosonate 8-phosphate + Orthophosphate <=> Phosphoenolpyruvate + D-Arabinose 5-phosphate + H2O (R03254, EC 2.5.1.55). Catalysed by 2-dehydro-3-deoxyphosphooctonate aldolase (KDO 8-P synthase): kdsA (ELR70_09180).
(3) 3-Deoxy-D-manno-octulosonate 8-phosphate => 3-Deoxy-D-manno-octulosonate. 3-Deoxy-D-manno-octulosonate 8-phosphate + H2O <=> 3-Deoxy-D-manno-octulosonate + Orthophosphate (R03350, EC 3.1.3.45). Catalysed by 3-deoxy-D-manno-octulosonate 8-phosphate phosphatase (KDO 8-P phosphatase): kdsC (ELR70_06875).
(4) 3-Deoxy-D-manno-octulosonate => CMP-3-deoxy-D-manno-octulosonate. CTP + 3-Deoxy-D-manno-octulosonate <=> Diphosphate + CMP-3-deoxy-D-manno-octulosonate (R03351, EC 2.7.7.38). Catalysed by 3-deoxy-manno-octulosonate cytidylyltransferase (CMP-KDO synthetase): ELR70_16235.

UDP-ManNAcA biosynthesis, UDP-GlcNAc => UDP-ManNAcA (module M01014, complete in this genome):
(1) UDP-N-acetyl-alpha-D-glucosamine <=> UDP-N-acetyl-D-mannosamine (R00420, EC 5.1.3.14). Catalysed by UDP-N-acetylglucosamine 2-epimerase (non-hydrolysing): ELR70_22435, ELR70_22510.
(2) UDP-N-acetyl-D-mannosamine => UDP-N-acetyl-D-mannosaminouronate. UDP-N-acetyl-D-mannosamine + 2 NAD+ + H2O <=> UDP-N-acetyl-D-mannosaminouronate + 2 NADH + 2 H+ (R03317, EC 1.1.1.336). Catalysed by UDP-N-acetyl-D-mannosaminuronic acid dehydrogenase: ELR70_22430, ELR70_22505.

ADP-LDmanHep biosynthesis, sedoheptulose-7P => ADP-LDmanHep (module M00064, partly present):
(1) Sedoheptulose 7-phosphate <=> D-glycero-beta-D-manno-Heptose 7-phosphate (R05645, EC 5.3.1.28). Catalysed by D-sedoheptulose 7-phosphate isomerase: ELR70_08445, ELR70_18810.
(2) D-glycero-beta-D-manno-Heptose 7-phosphate => D-glycero-beta-D-manno-Heptose 1,7-bisphosphate. ATP + D-glycero-beta-D-manno-Heptose 7-phosphate <=> ADP + D-glycero-beta-D-manno-Heptose 1,7-bisphosphate (R05646, EC 2.7.1.167). Catalysed by D-beta-D-heptose 7-phosphate kinase / D-beta-D-heptose 1-phosphate adenosyltransferase: hldE (ELR70_08450).
(3) D-glycero-beta-D-manno-Heptose 1,7-bisphosphate => D-glycero-beta-D-manno-Heptose 1-phosphate. D-glycero-beta-D-manno-Heptose 1,7-bisphosphate + H2O <=> D-glycero-beta-D-manno-Heptose 1-phosphate + Orthophosphate (R05647, EC 3.1.3.82). Catalysed by D-glycero-D-manno-heptose 1,7-bisphosphate phosphatase: ELR70_08465.
(4) D-glycero-beta-D-manno-Heptose 1-phosphate => ADP-D-glycero-beta-D-manno-heptose. ATP + D-glycero-beta-D-manno-Heptose 1-phosphate <=> Diphosphate + ADP-D-glycero-beta-D-manno-heptose (R05644, EC 2.7.7.70). Catalysed by D-beta-D-heptose 7-phosphate kinase / D-beta-D-heptose 1-phosphate adenosyltransferase: hldE.
(5) ADP-D-glycero-beta-D-manno-heptose => ADP-L-glycero-beta-D-manno-heptose. Reaction R05176. No gene is listed for this step.

dTDP-D-Fuc4NAc biosynthesis, Glc-1P => dTDP-D-Fuc4NAc (module M01025, partly present):
(1) D-Glucose 1-phosphate => dTDP-glucose. dTTP + D-Glucose 1-phosphate <=> Diphosphate + dTDP-glucose (R02328, EC 2.7.7.24). Catalysed by glucose-1-phosphate thymidylyltransferase: rfbA (ELR70_22495).
(2) dTDP-glucose => dTDP-4-oxo-6-deoxy-D-glucose. dTDP-glucose <=> dTDP-4-oxo-6-deoxy-D-glucose + H2O (R06513, EC 4.2.1.46). Catalysed by dTDP-glucose 4,6-dehydratase: ELR70_07035, ELR70_18815, rfbB (ELR70_22500).
(3) dTDP-4-oxo-6-deoxy-D-glucose => dTDP-4-amino-4,6-dideoxy-D-galactose. dTDP-4-amino-4,6-dideoxy-D-galactose + 2-Oxoglutarate <=> dTDP-4-oxo-6-deoxy-D-glucose + L-Glutamate (R04438, EC 2.6.1.59). Catalysed by dTDP-4-amino-4,6-dideoxygalactose transaminase: ELR70_22475.
(4) dTDP-4-amino-4,6-dideoxy-D-galactose => dTDP-4-acetamido-4,6-dideoxy-alpha-D-galactose. Reaction R10142. No gene is listed for this step.

GDP-DDmanHep biosynthesis, sedoheptulose-7P => GDP-DDmanHep (module M01028, partly present):
(1) Sedoheptulose 7-phosphate <=> D-glycero-alpha-D-manno-Heptose 7-phosphate (R09769, EC 5.3.1.28). Catalysed by D-sedoheptulose 7-phosphate isomerase: ELR70_08445, ELR70_18810.
(2) D-glycero-alpha-D-manno-Heptose 7-phosphate => D-glycero-alpha-D-manno-Heptose 1,7-bisphosphate. Reaction R09770. No gene is listed for this step.
(3) D-glycero-alpha-D-manno-Heptose 1,7-bisphosphate => D-glycero-alpha-D-manno-Heptose 1-phosphate. D-glycero-alpha-D-manno-Heptose 1,7-bisphosphate + H2O <=> D-glycero-alpha-D-manno-Heptose 1-phosphate + Orthophosphate (R09771, EC 3.1.3.83). Catalysed by D-glycero-D-manno-heptose 1,7-bisphosphate phosphatase: ELR70_08465.
(4) D-glycero-alpha-D-manno-Heptose 1-phosphate => GDP-D-glycero-alpha-D-manno-heptose. Reaction R09772. No gene is listed for this step.

Further reactions:
* UDP-N-acetyl-alpha-D-glucosamine => UDP-2-acetamido-2,6-dideoxy-beta-L-arabino-hexos-4-ulose. UDP-N-acetyl-alpha-D-glucosamine <=> UDP-2-acetamido-2,6-dideoxy-beta-L-arabino-hexos-4-ulose + H2O (R09697, EC 4.2.1.115). Catalysed by UDP-N-acetylglucosamine 4,6-dehydratase: ELR70_22425.
* UDP-2-acetamido-2,6-dideoxy-beta-L-arabino-hexos-4-ulose => UDP-4-amino-4,6-dideoxy-N-acetyl-beta-L-idosamine. UDP-2-acetamido-2,6-dideoxy-beta-L-arabino-hexos-4-ulose + L-Glutamate <=> UDP-4-amino-4,6-dideoxy-N-acetyl-beta-L-idosamine + 2-Oxoglutarate (R12606, EC 2.6.1.-). Catalysed by UDP-4-amino-4,6-dideoxy-N-acetyl-beta-L-idosamine transaminase / UDP-N-acetylbacillosamine transaminase: ELR70_22420.
* UDP-N-acetyl-alpha-D-glucosamine => UDP-2-acetamido-4-dehydro-2,6-dideoxyglucose. UDP-N-acetyl-alpha-D-glucosamine <=> UDP-2-acetamido-4-dehydro-2,6-dideoxyglucose + H2O (R10266, EC 4.2.1.135). Catalysed by UDP-N-acetylglucosamine 4,6-dehydratase: ELR70_22340; UDP-N-acetylglucosamine 4,6-dehydratase: ELR70_22425.
* UDP-2-acetamido-4-dehydro-2,6-dideoxyglucose => UDP-2-acetamido-4-amino-2,4,6-trideoxy-alpha-D-glucose. UDP-2-acetamido-4-amino-2,4,6-trideoxy-alpha-D-glucose + 2-Oxoglutarate <=> UDP-2-acetamido-4-dehydro-2,6-dideoxyglucose + L-Glutamate (R04529, EC 2.6.1.34). Catalysed by UDP-4-amino-4,6-dideoxy-N-acetyl-beta-L-idosamine transaminase / UDP-N-acetylbacillosamine transaminase: ELR70_22420.
* UDP-glucose => UDP-glucuronate. UDP-glucose + H2O + 2 NAD+ <=> UDP-glucuronate + 2 NADH + 2 H+ (R00286, EC 1.1.1.22). Catalysed by UDPglucose 6-dehydrogenase: ELR70_22455.
* D-Mannose 1-phosphate <=> GDP-mannose. GTP + D-Mannose 1-phosphate <=> Diphosphate + GDP-mannose (R00885, EC 2.7.7.13). Catalysed by mannose-1-phosphate guanylyltransferase: ELR70_18900; mannose-1-phosphate guanylyltransferase: ELR70_20380.
* D-Glucose 1-phosphate <=> UDP-glucose. UTP + D-Glucose 1-phosphate <=> Diphosphate + UDP-glucose (R00289, EC 2.7.7.9). Catalysed by UTP--glucose-1-phosphate uridylyltransferase: galU (ELR70_22135).
* N-Acetyl-alpha-D-glucosamine 1-phosphate => UDP-N-acetyl-alpha-D-glucosamine. UTP + N-Acetyl-alpha-D-glucosamine 1-phosphate <=> Diphosphate + UDP-N-acetyl-alpha-D-glucosamine (R00416, EC 2.7.7.23). Catalysed by bifunctional UDP-N-acetylglucosamine pyrophosphorylase / glucosamine-1-phosphate N-acetyltransferase: glmU (ELR70_24435).

Modules complete in this genome:
* CMP-KDO biosynthesis, ribulose-5P => CMP-KDO (M00063)
* UDP-ManNAcA biosynthesis, UDP-GlcNAc => UDP-ManNAcA (M01014)
